Glutamate metabolism in Lactobacillus saerimneri DSM 16049
Subsystem of EMBL GEMs Lactobacillus saerimneri DSM 16049, a genome-scale metabolic model of Lactobacillus saerimneri DSM 16049. It holds 3 reactions and 3 genes.
The model file names no subsystems; reactions are grouped by the subsystem or pathway that their identifiers have in BiGG, VMH, KEGG or MetaCyc, so a group may be only a fragment of its pathway.

- ATP + L-Glutamate + Ammonium => ADP + L-Glutamine + H+ + Phosphate in the cytosol. Glutamine synthetase (EC 6.3.1.2), encoded by WP_027826128.1 or WP_035163043.1.
- L-Glutamate + H2O + NAD+ => 2-Oxoglutarate + H+ + NADH + Ammonium in the cytosol. Glutamate dehydrogenase  NAD (EC 1.4.1.4), encoded by WP_027826291.1.
- L-Glutamate + H2O + NADP+ <=> 2-Oxoglutarate + H+ + NADPH + Ammonium in the cytosol. Glutamate dehydrogenase (NADP) (EC 1.4.1.4), encoded by WP_027826291.1.

Genes: WP_027826128.1, WP_035163043.1, WP_027826291.1